A KEGG organism pathway
Organism: Alloalcanivorax dieselolei (Prokaryotes > Bacteria > other Gammaproteobacteria > Alloalcanivorax) (part 3 of 8)
Projected from a reference pathway through KEGG orthologs, so not all of it need apply to this organism.

[Reaction sequence 18]
(6) 2-Polyprenyl-6-methoxyphenol <=> 2-Methoxy-6-all-trans-polyprenyl-1,4-benzoquinol. 2-Polyprenyl-6-methoxyphenol + Prephenate + Acceptor <=> 2-Methoxy-6-all-trans-polyprenyl-1,4-benzoquinol + Phenylpyruvate + CO2 + Reduced acceptor (R13440, EC 1.97.1.15). Catalysed by 2-(all-trans-polyprenyl)phenol 6-hydroxylase (prephenate) UbiU: yhbU; 2-(all-trans-polyprenyl)phenol 6-hydroxylase (prephenate) UbiV: B5T_03053.
(7) 2-Methoxy-6-all-trans-polyprenyl-1,4-benzoquinol <=> 5-Methoxy-2-methyl-3-(all-trans-polyprenyl)benzene-1,4-diol. Reaction R09737 (ubiE), as in step 7 of reaction sequence 14.
(8) 5-Methoxy-2-methyl-3-(all-trans-polyprenyl)benzene-1,4-diol <=> 3-Demethylubiquinol. 5-Methoxy-2-methyl-3-(all-trans-polyprenyl)benzene-1,4-diol + Prephenate + Acceptor <=> 3-Demethylubiquinol + Phenylpyruvate + CO2 + Reduced acceptor (R13441, EC 1.97.1.15). Catalysed by 2-(all-trans-polyprenyl)phenol 6-hydroxylase (prephenate) UbiU: yhbU; 2-(all-trans-polyprenyl)phenol 6-hydroxylase (prephenate) UbiV: B5T_03053.
(9) 3-Demethylubiquinol <=> Ubiquinol. Reaction R12657 (ubiG), as in step 9 of reaction sequence 14.

[Reaction sequence 19]
(1) Phosphoenolpyruvate + D-Erythrose 4-phosphate <=> 2-Dehydro-3-deoxy-D-arabino-heptonate 7-phosphate. Phosphoenolpyruvate + D-Erythrose 4-phosphate + H2O <=> 2-Dehydro-3-deoxy-D-arabino-heptonate 7-phosphate + Orthophosphate (R01826, EC 2.5.1.54). Catalysed by 3-deoxy-7-phosphoheptulonate synthase: aroF-1 (B5T_02712), aroF (B5T_03074).
(2) 2-Dehydro-3-deoxy-D-arabino-heptonate 7-phosphate <=> 3-Dehydroquinate. 2-Dehydro-3-deoxy-D-arabino-heptonate 7-phosphate <=> 3-Dehydroquinate + Orthophosphate (R03083, EC 4.2.3.4). Catalysed by 3-dehydroquinate synthase: aroB (B5T_03968).
(3) 3-Dehydroquinate <=> 3-Dehydroshikimate. 3-Dehydroquinate <=> 3-Dehydroshikimate + H2O (R03084, EC 4.2.1.10). Catalysed by 3-dehydroquinate dehydratase II: B5T_01018.
(4) 3-Dehydroshikimate <=> Shikimate. Shikimate + NADP+ <=> 3-Dehydroshikimate + NADPH + H+ (R02413, EC 1.1.1.25). Catalysed by shikimate dehydrogenase: aroE (B5T_00123).
(5) Shikimate <=> Shikimate 3-phosphate. ATP + Shikimate <=> ADP + Shikimate 3-phosphate (R02412, EC 2.7.1.71). Catalysed by shikimate kinase: aroK (B5T_03969).
(6) Shikimate 3-phosphate <=> 5-O-(1-Carboxyvinyl)-3-phosphoshikimate. Phosphoenolpyruvate + Shikimate 3-phosphate <=> Orthophosphate + 5-O-(1-Carboxyvinyl)-3-phosphoshikimate (R03460, EC 2.5.1.19). Catalysed by cyclohexadieny/prephenate dehydrogenase / 3-phosphoshikimate 1-carboxyvinyltransferase: tyrA (B5T_02976).
(7) 5-O-(1-Carboxyvinyl)-3-phosphoshikimate <=> Chorismate. 5-O-(1-Carboxyvinyl)-3-phosphoshikimate <=> Chorismate + Orthophosphate (R01714, EC 4.2.3.5). Catalysed by chorismate synthase: aroC (B5T_02645).

[Reaction sequence 20]
(1) Chorismate <=> Anthranilate. Chorismate + Ammonia <=> Anthranilate + Pyruvate + H2O (R00985, EC 4.1.3.27). Catalysed by anthranilate synthase component I: trpE (B5T_00997); anthranilate synthase component II: trpG (B5T_00998). Alternatively: Chorismate + L-Glutamine <=> Anthranilate + Pyruvate + L-Glutamate (R00986, EC 4.1.3.27). Catalysed by anthranilate synthase component I: trpE; anthranilate synthase component II: trpG.
(2) Anthranilate <=> N-(5-Phospho-D-ribosyl)anthranilate. N-(5-Phospho-D-ribosyl)anthranilate + Diphosphate <=> Anthranilate + 5-Phospho-alpha-D-ribose 1-diphosphate (R01073, EC 2.4.2.18). Catalysed by anthranilate phosphoribosyltransferase: trpD (B5T_00999).
(3) N-(5-Phospho-D-ribosyl)anthranilate <=> 1-(2-Carboxyphenylamino)-1-deoxy-D-ribulose 5-phosphate (R03509, EC 5.3.1.24). Catalysed by phosphoribosylanthranilate isomerase: trpF (B5T_02634).
(4) 1-(2-Carboxyphenylamino)-1-deoxy-D-ribulose 5-phosphate <=> Indoleglycerol phosphate. 1-(2-Carboxyphenylamino)-1-deoxy-D-ribulose 5-phosphate <=> Indoleglycerol phosphate + CO2 + H2O (R03508, EC 4.1.1.48). Catalysed by indole-3-glycerol phosphate synthase: trpC (B5T_01000).
(5) Indoleglycerol phosphate <=> L-Tryptophan. L-Serine + Indoleglycerol phosphate <=> L-Tryptophan + D-Glyceraldehyde 3-phosphate + H2O (R02722, EC 4.2.1.20). Catalysed by tryptophan synthase alpha chain: trpA (B5T_02632); tryptophan synthase beta chain: trpB (B5T_02633); tryptophan synthase beta chain: trpB-1 (B5T_01973).

[Reaction sequence 21]
(1) Acetyl-CoA + Oxaloacetate <=> Citrate. Reaction R00351 (B5T_01500, B5T_01681, gltA, B5T_03090, prpC), as in step 1 of reaction sequence 3.
(2) Citrate <=> cis-Aconitate. Reaction R01325 (acnB, acnA2), as in step 2 of reaction sequence 3.
(3) cis-Aconitate <=> Isocitrate. Reaction R01900 (acnB, acnA2), as in step 2 of reaction sequence 3.
(4) Isocitrate <=> Glyoxylate. Isocitrate <=> Succinate + Glyoxylate (R00479, EC 4.1.3.1). Catalysed by isocitrate/methylisocitrate lyase: aceA.
(5) Acetyl-CoA + Glyoxylate <=> (S)-Malate. (S)-Malate + CoA <=> Acetyl-CoA + H2O + Glyoxylate (R00472, EC 2.3.3.9). Catalysed by malate synthase: glcB (B5T_01960).
(6) (S)-Malate <=> Oxaloacetate. Reaction R00342 (mdh), as in step 10 of reaction sequence 3.

[Reaction sequence 22]
(1) L-Aspartate <=> 4-Phospho-L-aspartate. Reaction R00480 (lysC), as in step 1 of reaction sequence 9.
(2) 4-Phospho-L-aspartate <=> L-Aspartate 4-semialdehyde. Reaction R02291 (asd-1, asd-2), as in step 2 of reaction sequence 9.
(3) L-Aspartate 4-semialdehyde <=> L-Homoserine. L-Homoserine + NAD+ <=> L-Aspartate 4-semialdehyde + NADH + H+ (R01773, EC 1.1.1.3). Catalysed by homoserine dehydrogenase: hom (B5T_01425). Alternatively: L-Homoserine + NADP+ <=> L-Aspartate 4-semialdehyde + NADPH + H+ (R01775, EC 1.1.1.3). Catalysed by homoserine dehydrogenase: hom.
(4) L-Homoserine <=> O-Phospho-L-homoserine. ATP + L-Homoserine <=> ADP + O-Phospho-L-homoserine (R01771, EC 2.7.1.39). Catalysed by phosphoserine / homoserine phosphotransferase: thrH (B5T_02235); homoserine kinase type II: B5T_04331.
(5) O-Phospho-L-homoserine <=> L-Threonine. O-Phospho-L-homoserine + H2O <=> L-Threonine + Orthophosphate (R01466, EC 4.2.3.1). Catalysed by threonine synthase: thrC (B5T_01426).

[Reaction sequence 23]
(1) Nicotinate <=> 6-Hydroxynicotinate. Nicotinate + H2O + 2 Ferricytochrome <=> 6-Hydroxynicotinate + 2 Ferrocytochrome + 2 H+ (R09473, EC 1.17.2.1). Catalysed by nicotinate dehydrogenase subunit A: B5T_02299; nicotinate dehydrogenase subunit B: coxL (B5T_02298), B5T_02300.
(2) 6-Hydroxynicotinate <=> 2,5-Dihydroxypyridine. 6-Hydroxynicotinate + NADH + Oxygen + H+ <=> 2,5-Dihydroxypyridine + NAD+ + CO2 + H2O (R08764, EC 1.14.13.114). Catalysed by 6-hydroxynicotinate 3-monooxygenase: B5T_02296.
(3) 2,5-Dihydroxypyridine <=> N-Formylmaleamic acid. 2,5-Dihydroxypyridine + Oxygen <=> N-Formylmaleamic acid (R09125, EC 1.13.11.9). Catalysed by 2,5-dihydroxypyridine 5,6-dioxygenase: B5T_02297.
(4) N-Formylmaleamic acid <=> Maleamate. N-Formylmaleamic acid + H2O <=> Maleamate + Formate (R09126, EC 3.5.1.106). Catalysed by N-formylmaleamate deformylase: B5T_02295.
(5) Maleamate <=> Maleic acid. Maleic acid + Ammonia <=> Maleamate + H2O (R03540, EC 3.5.1.107). Catalysed by maleamate amidohydrolase: B5T_02293.
(6) Maleic acid <=> Fumarate (R01087, EC 5.2.1.1). Catalysed by maleate isomerase: B5T_02294.

[Reaction sequence 24]
(1) UDP <=> dUDP. Reaction R02018 (nrdA, nrdB), as in step 7 of reaction sequence 16.
(2) dUDP <=> dUTP. Reaction R02331 (ndk), as in step 8 of reaction sequence 16.
(3) dUTP <=> dUMP. dUTP + H2O <=> dUMP + Diphosphate (R02100, EC 3.6.1.23). Catalysed by dUTP diphosphatase: dut (B5T_00188).
(4) dUMP <=> dTMP. dUMP + 5,10-Methylenetetrahydrofolate <=> Dihydrofolate + dTMP (R02101, EC 2.1.1.45). Catalysed by thymidylate synthase: thyA (B5T_00468).
(5) dTMP <=> dTDP. ATP + dTMP <=> ADP + dTDP (R02094, EC 2.7.4.9). Catalysed by dTMP kinase: dsbD-2 (B5T_02726).
(6) dTDP <=> dTTP. ATP + dTDP <=> ADP + dTTP (R02093, EC 2.7.4.6). Catalysed by nucleoside-diphosphate kinase: ndk.

[Reaction sequence 25]
(1) L-Glutamate <=> N-Acetyl-L-glutamate. Acetyl-CoA + L-Glutamate <=> CoA + N-Acetyl-L-glutamate (R00259, EC 2.3.1.1). Catalysed by glutamate N-acetyltransferase / amino-acid N-acetyltransferase: argJ (B5T_03478); amino-acid N-acetyltransferase: argA (B5T_00638).
(2) N-Acetyl-L-glutamate <=> N-Acetyl-L-glutamate 5-phosphate. ATP + N-Acetyl-L-glutamate <=> ADP + N-Acetyl-L-glutamate 5-phosphate (R02649, EC 2.7.2.8). Catalysed by acetylglutamate kinase: argB (B5T_00186).
(3) N-Acetyl-L-glutamate 5-phosphate <=> N-Acetyl-L-glutamate 5-semialdehyde. N-Acetyl-L-glutamate 5-semialdehyde + Orthophosphate + NADP+ <=> N-Acetyl-L-glutamate 5-phosphate + NADPH + H+ (R03443, EC 1.2.1.38). Catalysed by N-acetyl-gamma-glutamyl-phosphate reductase: B5T_03127.
(4) N-Acetyl-L-glutamate 5-semialdehyde <=> N-Acetylornithine. N-Acetylornithine + 2-Oxoglutarate <=> N-Acetyl-L-glutamate 5-semialdehyde + L-Glutamate (R02283, EC 2.6.1.11). Catalysed by acetylornithine/N-succinyldiaminopimelate aminotransferase: argD.
(5) N-Acetylornithine <=> L-Ornithine. N-Acetylornithine + L-Glutamate <=> L-Ornithine + N-Acetyl-L-glutamate (R02282, EC 2.3.1.35). Catalysed by glutamate N-acetyltransferase / amino-acid N-acetyltransferase: argJ.

[Reaction sequence 26]
(1) IMP <=> Xanthosine 5'-phosphate. IMP + NAD+ + H2O <=> Xanthosine 5'-phosphate + NADH + H+ (R01130, EC 1.1.1.205). Catalysed by IMP dehydrogenase: guaB (B5T_01203).
(2) Xanthosine 5'-phosphate <=> GMP. ATP + Xanthosine 5'-phosphate + Ammonia <=> AMP + Diphosphate + GMP (R01230, EC 6.3.5.2). Catalysed by GMP synthase (glutamine-hydrolysing): guaA (B5T_00017), guaA (B5T_01204), guaA (B5T_01208), B5T_01349. Alternatively: ATP + Xanthosine 5'-phosphate + L-Glutamine + H2O <=> AMP + Diphosphate + GMP + L-Glutamate (R01231, EC 6.3.5.2). Catalysed by GMP synthase (glutamine-hydrolysing): guaA, B5T_01349.
(3) GMP <=> GDP. ATP + GMP <=> ADP + GDP (R00332, EC 2.7.4.8). Catalysed by guanylate kinase: gmk-2 (B5T_00167).
(4) GDP <=> GTP. ATP + GDP <=> ADP + GTP (R00330, EC 2.7.4.6). Catalysed by nucleoside-diphosphate kinase: ndk.

[Reaction sequence 27]
(1) UMP <=> UDP. ATP + UMP <=> ADP + UDP (R00158, EC 2.7.4.22). Catalysed by uridylate kinase: pyrH (B5T_01923).
(2) UDP <=> UTP. ATP + UDP <=> ADP + UTP (R00156, EC 2.7.4.6). Catalysed by nucleoside-diphosphate kinase: ndk.
(3) UTP <=> CTP. ATP + UTP + Ammonia <=> ADP + Orthophosphate + CTP (R00571, EC 6.3.4.2). Catalysed by CTP synthase: pyrG (B5T_01941). Alternatively: ATP + UTP + L-Glutamine + H2O <=> ADP + Orthophosphate + CTP + L-Glutamate (R00573, EC 6.3.4.2). Catalysed by CTP synthase: pyrG.
(4) CTP <=> CDP. ATP + CDP <=> ADP + CTP (R00570, EC 2.7.4.6). Catalysed by nucleoside-diphosphate kinase: ndk.

[Reaction sequence 28]
(1) L-Aspartate <=> 4-Phospho-L-aspartate. Reaction R00480 (lysC), as in step 1 of reaction sequence 9.
(2) 4-Phospho-L-aspartate <=> L-Aspartate 4-semialdehyde. Reaction R02291 (asd-1, asd-2), as in step 2 of reaction sequence 9.
(3) L-Aspartate 4-semialdehyde <=> L-2,4-Diaminobutanoate. L-Glutamate + L-Aspartate 4-semialdehyde <=> 2-Oxoglutarate + L-2,4-Diaminobutanoate (R06977, EC 2.6.1.76). Catalysed by diaminobutyrate-2-oxoglutarate transaminase: ectB (B5T_00885).
(4) L-2,4-Diaminobutanoate <=> N(gamma)-Acetyldiaminobutyrate. L-2,4-Diaminobutanoate + Acetyl-CoA <=> N(gamma)-Acetyldiaminobutyrate + CoA (R06978, EC 2.3.1.178). Catalysed by L-2,4-diaminobutyric acid acetyltransferase: ectA (B5T_00886).
(5) N(gamma)-Acetyldiaminobutyrate <=> Ectoine. N(gamma)-Acetyldiaminobutyrate <=> H2O + Ectoine (R06979, EC 4.2.1.108). Catalysed by L-ectoine synthase: ectC (B5T_00884).

[Reaction sequence 29]
(1) L-Aspartate <=> Iminoaspartate. L-Aspartate + Oxygen <=> Iminoaspartate + Hydrogen peroxide (R00481, EC 1.4.3.16). Catalysed by L-aspartate oxidase: nadB (B5T_01529).
(2) Iminoaspartate <=> Quinolinate. Quinolinate + 2 H2O + Orthophosphate <=> Iminoaspartate + Glycerone phosphate (R04292, EC 2.5.1.72). Catalysed by quinolinate synthase: nadA (B5T_03221).
(3) Quinolinate <=> Nicotinate D-ribonucleotide. Nicotinate D-ribonucleotide + Diphosphate + CO2 <=> Quinolinate + 5-Phospho-alpha-D-ribose 1-diphosphate (R03348, EC 2.4.2.19). Catalysed by nicotinate-nucleotide pyrophosphorylase (carboxylating): nadC (B5T_03464).
(4) Nicotinate D-ribonucleotide <=> Deamino-NAD+. ATP + Nicotinate D-ribonucleotide <=> Diphosphate + Deamino-NAD+ (R03005, EC 2.7.7.18). Catalysed by nicotinate-nucleotide adenylyltransferase: B5T_01083.
(5) Deamino-NAD+ <=> NAD+. ATP + Deamino-NAD+ + L-Glutamine + H2O <=> AMP + Diphosphate + NAD+ + L-Glutamate (R00257, EC 6.3.5.1). Catalysed by NAD+ synthase (glutamine-hydrolysing): B5T_03707.

[Reaction sequence 30]
(1) L-Valine <=> 3-Methyl-2-oxobutanoic acid. Reaction R01214 (ilvE), as in step 5 of reaction sequence 6.
(2) 3-Methyl-2-oxobutanoic acid <=> 2-Dehydropantoate. 5,10-Methylenetetrahydrofolate + 3-Methyl-2-oxobutanoic acid + H2O <=> Tetrahydrofolate + 2-Dehydropantoate (R01226, EC 2.1.2.11). Catalysed by 3-methyl-2-oxobutanoate hydroxymethyltransferase: B5T_02677, panB (B5T_03845).
(3) 2-Dehydropantoate <=> (R)-Pantoate. (R)-Pantoate + NADP+ <=> 2-Dehydropantoate + NADPH + H+ (R02472, EC 1.1.1.169). Catalysed by 2-dehydropantoate 2-reductase: B5T_01665, B5T_03453.
(4) New starting compound: L-Aspartate <=> beta-Alanine. L-Aspartate <=> beta-Alanine + CO2 (R00489, EC 4.1.1.11). Catalysed by aspartate 1-decarboxylase: panD (B5T_03847).
(5) (R)-Pantoate + beta-Alanine <=> Pantothenate. ATP + (R)-Pantoate + beta-Alanine <=> AMP + Diphosphate + Pantothenate (R02473, EC 6.3.2.1). Catalysed by pantoate--beta-alanine ligase: panC (B5T_03846).

[Reaction sequence 31]
(1) D-Fructose 6-phosphate + D-Glyceraldehyde 3-phosphate <=> D-Erythrose 4-phosphate + D-Xylulose 5-phosphate (R01067, EC 2.2.1.1). Catalysed by transketolase: tktA (B5T_00263).
(2) D-Erythrose 4-phosphate + D-Fructose 6-phosphate <=> Sedoheptulose 7-phosphate + D-Glyceraldehyde 3-phosphate. Sedoheptulose 7-phosphate + D-Glyceraldehyde 3-phosphate <=> D-Erythrose 4-phosphate + D-Fructose 6-phosphate (R08575, EC 2.2.1.2). Catalysed by transaldolase: talB (B5T_02461).
(3) Sedoheptulose 7-phosphate + D-Glyceraldehyde 3-phosphate <=> D-Ribose 5-phosphate + D-Xylulose 5-phosphate (R01641, EC 2.2.1.1). Catalysed by transketolase: tktA.
(4) D-Xylulose 5-phosphate <=> D-Ribulose 5-phosphate. D-Ribulose 5-phosphate <=> D-Xylulose 5-phosphate (R01529, EC 5.1.3.1). Catalysed by ribulose-phosphate 3-epimerase: rpe (B5T_00984).
(5) D-Ribulose 5-phosphate <=> D-Ribose 5-phosphate. D-Ribose 5-phosphate <=> D-Ribulose 5-phosphate (R01056, EC 5.3.1.6). Catalysed by ribose 5-phosphate isomerase A: rpiA (B5T_00272).

[Reaction sequence 32]
(1) Pantothenate <=> D-4'-Phosphopantothenate. ATP + Pantothenate <=> ADP + D-4'-Phosphopantothenate (R03018, EC 2.7.1.33). Catalysed by type III pantothenate kinase: B5T_03811.
(2) D-4'-Phosphopantothenate <=> (R)-4'-Phosphopantothenoyl-L-cysteine. CTP + D-4'-Phosphopantothenate + L-Cysteine <=> CMP + Diphosphate + (R)-4'-Phosphopantothenoyl-L-cysteine (R04231, EC 6.3.2.5). Catalysed by phosphopantothenoylcysteine decarboxylase / phosphopantothenate---cysteine ligase: coaBC (B5T_00189).
(3) (R)-4'-Phosphopantothenoyl-L-cysteine <=> Pantetheine 4'-phosphate. (R)-4'-Phosphopantothenoyl-L-cysteine <=> Pantetheine 4'-phosphate + CO2 (R03269, EC 4.1.1.36). Catalysed by phosphopantothenoylcysteine decarboxylase / phosphopantothenate---cysteine ligase: coaBC.
(4) Pantetheine 4'-phosphate <=> Dephospho-CoA. ATP + Pantetheine 4'-phosphate <=> Diphosphate + Dephospho-CoA (R03035, EC 2.7.7.3). Catalysed by pantetheine-phosphate adenylyltransferase: coaD (B5T_00034).
(5) Dephospho-CoA <=> CoA. ATP + Dephospho-CoA <=> ADP + CoA (R00130, EC 2.7.1.24). Catalysed by dephospho-CoA kinase: coaE (B5T_03475).

[Reaction sequence 33]
(1) Pimeloyl-[acyl-carrier protein] <=> 8-Amino-7-oxononanoate. Pimeloyl-[acyl-carrier protein] + L-Alanine <=> 8-Amino-7-oxononanoate + Acyl-carrier protein + CO2 (R10124, EC 2.3.1.47). Catalysed by 8-amino-7-oxononanoate synthase: bioF (B5T_03957).
(2) New starting compound: Pimeloyl-CoA <=> 8-Amino-7-oxononanoate. Pimeloyl-CoA + L-Alanine <=> 8-Amino-7-oxononanoate + CoA + CO2 (R03210, EC 2.3.1.47). Catalysed by 8-amino-7-oxononanoate synthase: bioF.
(3) 8-Amino-7-oxononanoate <=> 7,8-Diaminononanoate. S-Adenosyl-L-methionine + 8-Amino-7-oxononanoate <=> S-Adenosyl-4-methylthio-2-oxobutanoate + 7,8-Diaminononanoate (R03231, EC 2.6.1.62). Catalysed by adenosylmethionine---8-amino-7-oxononanoate aminotransferase: bioA (B5T_00487).
(4) 7,8-Diaminononanoate <=> Dethiobiotin. ATP + 7,8-Diaminononanoate + CO2 <=> ADP + Orthophosphate + Dethiobiotin (R03182, EC 6.3.3.3). Catalysed by dethiobiotin synthetase: bioD (B5T_03953).
(5) Dethiobiotin <=> Biotin. Dethiobiotin + Sulfur donor + 2 S-Adenosyl-L-methionine + 2 e- + 2 H+ <=> Biotin + 2 L-Methionine + 2 5'-Deoxyadenosine (R01078, EC 2.8.1.6). Catalysed by biotin synthase: bioB (B5T_03958).

[Reaction sequence 34]
(1) 3,4-Dihydroxyphenylacetate <=> 2-Hydroxy-5-carboxymethylmuconate semialdehyde. 3,4-Dihydroxyphenylacetate + Oxygen <=> 2-Hydroxy-5-carboxymethylmuconate semialdehyde (R03303, EC 1.13.11.15). Catalysed by 3,4-dihydroxyphenylacetate 2,3-dioxygenase: B5T_03294.
(2) 2-Hydroxy-5-carboxymethylmuconate semialdehyde <=> 5-Carboxymethyl-2-hydroxymuconate. 2-Hydroxy-5-carboxymethylmuconate semialdehyde + NAD+ + H2O <=> 5-Carboxymethyl-2-hydroxymuconate + NADH + H+ (R04418, EC 1.2.1.60). Catalysed by 5-carboxymethyl-2-hydroxymuconic-semialdehyde dehydrogenase: hpaE (B5T_03293).
(3) 5-Carboxymethyl-2-hydroxymuconate <=> 5-Carboxy-2-oxohept-3-enedioate (R04379, EC 5.3.3.10). Catalysed by 5-carboxymethyl-2-hydroxymuconate isomerase: hpaF (B5T_03295).
(4) 5-Carboxy-2-oxohept-3-enedioate <=> 2-Hydroxyhepta-2,4-dienedioate. 5-Carboxy-2-oxohept-3-enedioate <=> 2-Hydroxyhepta-2,4-dienedioate + CO2 (R04380, EC 4.1.1.68). Catalysed by 5-oxopent-3-ene-1,2,5-tricarboxylate decarboxylase / 2-hydroxyhepta-2,4-diene-1,7-dioate isomerase: B5T_01361, B5T_01362, B5T_03291, B5T_03292.
(5) 2-Hydroxyhepta-2,4-dienedioate <=> 2-Oxohept-3-enedioate. 2-Oxohept-3-enedioate <=> 2-Hydroxyhepta-2,4-dienedioate (R04134, EC 5.3.3.-). Catalysed by 5-oxopent-3-ene-1,2,5-tricarboxylate decarboxylase / 2-hydroxyhepta-2,4-diene-1,7-dioate isomerase: B5T_01361, B5T_01362, B5T_03291, B5T_03292.

[Reaction sequence 35]
(1) IMP <=> N6-(1,2-Dicarboxyethyl)-AMP. GTP + IMP + L-Aspartate <=> GDP + Orthophosphate + N6-(1,2-Dicarboxyethyl)-AMP (R01135, EC 6.3.4.4). Catalysed by adenylosuccinate synthase: purA (B5T_00780).
(2) N6-(1,2-Dicarboxyethyl)-AMP <=> AMP. N6-(1,2-Dicarboxyethyl)-AMP <=> Fumarate + AMP (R01083, EC 4.3.2.2). Catalysed by adenylosuccinate lyase: purB.
(3) AMP <=> ADP. ATP + AMP <=> 2 ADP (R00127, EC 2.7.4.3). Catalysed by adenylate kinase: adk (B5T_01556), B5T_03112.
(4) ADP <=> ATP. ATP + NDP <=> ADP + Nucleoside triphosphate (R00331, EC 2.7.4.6). Catalysed by nucleoside-diphosphate kinase: ndk.

[Reaction sequence 36]
(1) D-Ribulose 5-phosphate <=> D-Arabinose 5-phosphate. D-Arabinose 5-phosphate <=> D-Ribulose 5-phosphate (R01530, EC 5.3.1.13). Catalysed by arabinose-5-phosphate isomerase: kpsF (B5T_03572).
(2) D-Arabinose 5-phosphate <=> 3-Deoxy-D-manno-octulosonate 8-phosphate. 3-Deoxy-D-manno-octulosonate 8-phosphate + Orthophosphate <=> Phosphoenolpyruvate + D-Arabinose 5-phosphate + H2O (R03254, EC 2.5.1.55). Catalysed by 2-dehydro-3-deoxyphosphooctonate aldolase (KDO 8-P synthase): kdsA-1 (B5T_01942).
(3) 3-Deoxy-D-manno-octulosonate 8-phosphate <=> 3-Deoxy-D-manno-octulosonate. 3-Deoxy-D-manno-octulosonate 8-phosphate + H2O <=> 3-Deoxy-D-manno-octulosonate + Orthophosphate (R03350, EC 3.1.3.45). Catalysed by 3-deoxy-D-manno-octulosonate 8-phosphate phosphatase (KDO 8-P phosphatase): B5T_03573.
(4) 3-Deoxy-D-manno-octulosonate <=> CMP-3-deoxy-D-manno-octulosonate. CTP + 3-Deoxy-D-manno-octulosonate <=> Diphosphate + CMP-3-deoxy-D-manno-octulosonate (R03351, EC 2.7.7.38). Catalysed by 3-deoxy-manno-octulosonate cytidylyltransferase (CMP-KDO synthetase): kdsB (B5T_02810).

[Reaction sequence 37]
(1) Sulfate <=> Adenylyl sulfate. ATP + Sulfate <=> Diphosphate + Adenylyl sulfate (R00529, EC 2.7.7.4). Catalysed by sulfate adenylyltransferase: sat (B5T_03560).
(2) Adenylyl sulfate <=> 3'-Phosphoadenylyl sulfate. ATP + Adenylyl sulfate <=> ADP + 3'-Phosphoadenylyl sulfate (R00509, EC 2.7.1.25). Catalysed by adenylylsulfate kinase: apsK (B5T_01700).
(3) 3'-Phosphoadenylyl sulfate <=> Sulfite. Thioredoxin + 3'-Phosphoadenylyl sulfate <=> Thioredoxin disulfide + Sulfite + Adenosine 3',5'-bisphosphate (R02021, EC 1.8.4.8). Catalysed by phosphoadenosine phosphosulfate reductase: cysH (B5T_01488).
(4) Sulfite <=> Hydrogen sulfide. Hydrogen sulfide + 3 NADP+ + 3 H2O <=> Sulfite + 3 NADPH + 3 H+ (R00858, EC 1.8.1.2). Catalysed by sulfite reductase (NADPH) flavoprotein alpha-component: cysJ (B5T_03040); sulfite reductase (NADPH) hemoprotein beta-component: cysI (B5T_02243), B5T_03041.

[Reaction sequence 38]
(1) Glycine + Lipoylprotein <=> [Protein]-S8-aminomethyldihydrolipoyllysine + CO2 (R03425, EC 1.4.4.2). Catalysed by glycine cleavage system P protein (glycine dehydrogenase) subunit 1: gcvP-2 (B5T_00298); glycine cleavage system P protein (glycine dehydrogenase) subunit 2: gcvP-1 (B5T_00299).
(2) [Protein]-S8-aminomethyldihydrolipoyllysine + Tetrahydrofolate <=> Dihydrolipoylprotein + 5,10-Methylenetetrahydrofolate + Ammonia (R04125, EC 2.1.2.10). Catalysed by glycine cleavage system T protein (aminomethyltransferase): gcvT (B5T_00296).
(3) Dihydrolipoylprotein <=> Lipoylprotein. Dihydrolipoylprotein + NAD+ <=> Lipoylprotein + NADH + H+ (R03815, EC 1.8.1.4). Catalysed by dihydrolipoyl dehydrogenase: lpdG.
(4) From the substrate of step 2: Glycine + Tetrahydrofolate <=> Ammonia + 5,10-Methylenetetrahydrofolate. Glycine + Tetrahydrofolate + NAD+ <=> 5,10-Methylenetetrahydrofolate + Ammonia + CO2 + NADH + H+ (R01221, EC 1.4.1.27). Catalysed by glycine cleavage system P protein (glycine dehydrogenase) subunit 1: gcvP-2; glycine cleavage system P protein (glycine dehydrogenase) subunit 2: gcvP-1; dihydrolipoyl dehydrogenase: lpdG; glycine cleavage system T protein (aminomethyltransferase): gcvT; glycine cleavage system H protein: gcvH (B5T_00297).

[Reaction sequence 39]
(1) 3-Methyl-2-oxobutanoic acid + Acetyl-CoA <=> alpha-Isopropylmalate. alpha-Isopropylmalate + CoA <=> Acetyl-CoA + 3-Methyl-2-oxobutanoic acid + H2O (R01213, EC 2.3.3.13). Catalysed by 2-isopropylmalate synthase: leuA1 (B5T_02535), leuA (B5T_03444), leuA2 (B5T_03940).
(2) alpha-Isopropylmalate => (2R,3S)-3-Isopropylmalate. alpha-Isopropylmalate <=> 2-Isopropylmaleate + H2O (R03968, EC 4.2.1.33). Catalysed by 3-isopropylmalate/(R)-2-methylmalate dehydratase large subunit: leuC (B5T_02641), B5T_03092; 3-isopropylmalate/(R)-2-methylmalate dehydratase small subunit: leuD (B5T_02640), leuD (B5T_03091). Then: (2R,3S)-3-Isopropylmalate <=> 2-Isopropylmaleate + H2O (R04001, EC 4.2.1.33). Catalysed by 3-isopropylmalate/(R)-2-methylmalate dehydratase large subunit: leuC, B5T_03092; 3-isopropylmalate/(R)-2-methylmalate dehydratase small subunit: leuD.
(3) (2R,3S)-3-Isopropylmalate <=> 4-Methyl-2-oxopentanoate. (2R,3S)-3-Isopropylmalate + NAD+ <=> (2S)-2-Isopropyl-3-oxosuccinate + NADH + H+ (R04426, EC 1.1.1.85). Catalysed by 3-isopropylmalate dehydrogenase: leuB (B5T_02639). Then: 4-Methyl-2-oxopentanoate + CO2 <=> (2S)-2-Isopropyl-3-oxosuccinate (R01652). Non-enzymatic.

[Reaction sequence 40 (genes listed for only part of it)]
(1) Acetyl-CoA <=> Malonyl-CoA. ATP + Acetyl-CoA + HCO3- <=> ADP + Orthophosphate + Malonyl-CoA (R00742, EC 6.4.1.2). Catalysed by acetyl-CoA carboxylase, biotin carboxylase subunit: accC (B5T_01016); acetyl-CoA carboxylase carboxyl transferase subunit alpha: accA (B5T_01937); acetyl-CoA carboxylase carboxyl transferase subunit beta: accD (B5T_02631); acetyl-CoA carboxylase biotin carboxyl carrier protein: accB (B5T_01017).
(2) Malonyl-CoA <=> Malonyl-[acyl-carrier protein]. Malonyl-CoA + Acyl-carrier protein <=> CoA + Malonyl-[acyl-carrier protein] (R01626, EC 2.3.1.39). Catalysed by [acyl-carrier-protein] S-malonyltransferase: fabD (B5T_02732).
(3) From the substrate of step 1: Acetyl-CoA <=> Acetyl-[acyl-carrier protein]. Reaction R01624. No gene is listed for this step.
(4) Acetyl-[acyl-carrier protein] + Malonyl-[acyl-carrier protein] <=> Acetoacetyl-[acp]. Reaction R04355 (fabB, fabF), as in step 1 of reaction sequence 1.
Alternative to steps 3-4: Acetyl-CoA + Malonyl-[acyl-carrier protein] <=> Acetoacetyl-[acp]. Acetyl-CoA + Malonyl-[acyl-carrier protein] <=> Acetoacetyl-[acp] + CoA + CO2 (R10707, EC 2.3.1.180). Catalysed by acetoacetyl-[acyl-carrier protein] synthase: fabB3 (B5T_03373).

[Reaction sequence 41]
(1) Octanoyl-[acp] <=> [Lipoyl-carrier protein E2]-N6-octanoyl-L-lysine. Octanoyl-[acp] + Lipoyl-carrier protein E2 <=> [Lipoyl-carrier protein E2]-N6-octanoyl-L-lysine + Acyl-carrier protein (R12427, EC 2.3.1.181). Catalysed by lipoyl(octanoyl) transferase: lipB (B5T_01073).
(2) [Lipoyl-carrier protein E2]-N6-octanoyl-L-lysine <=> Enzyme N6-(dihydrolipoyl)lysine. [Lipoyl-carrier protein E2]-N6-octanoyl-L-lysine + [Fe-S] cluster scaffold protein carrying a [4Fe-4S]2+ cluster + 2 S-Adenosyl-L-methionine + 2 Reduced [2Fe-2S] ferredoxin + 8 H+ <=> Enzyme N6-(dihydrolipoyl)lysine + [Fe-S] cluster scaffold protein + 2 Hydrogen sulfide + 4 Fe2+ + 2 L-Methionine + 2 5'-Deoxyadenosine + 2 Oxidized [2Fe-2S] ferredoxin (R12423, EC 2.8.1.8). Catalysed by lipoyl synthase: lipA (B5T_01072).
(3) From the substrate of step 1: Octanoyl-[acp] <=> [Glycine cleavage system H]-N6-octanoyl-L-lysine. Octanoyl-[acp] + Glycine cleavage system H <=> [Glycine cleavage system H]-N6-octanoyl-L-lysine + Acyl-carrier protein (R12428, EC 2.3.1.181). Catalysed by lipoyl(octanoyl) transferase: lipB.
(4) [Glycine cleavage system H]-N6-octanoyl-L-lysine <=> Dihydrolipoylprotein. [Glycine cleavage system H]-N6-octanoyl-L-lysine + [Fe-S] cluster scaffold protein carrying a [4Fe-4S]2+ cluster + 2 S-Adenosyl-L-methionine + 2 Reduced [2Fe-2S] ferredoxin + 8 H+ <=> Dihydrolipoylprotein + [Fe-S] cluster scaffold protein + 2 Hydrogen sulfide + 4 Fe2+ + 2 L-Methionine + 2 5'-Deoxyadenosine + 2 Oxidized [2Fe-2S] ferredoxin (R12424, EC 2.8.1.8). Catalysed by lipoyl synthase: lipA.

[Reaction sequence 42]
(1) 1,6-Anhydro-N-acetyl-beta-muramate <=> N-Acetylmuramic acid 6-phosphate. ATP + 1,6-Anhydro-N-acetyl-beta-muramate + H2O <=> ADP + N-Acetylmuramic acid 6-phosphate (R12755, EC 2.7.1.170). Catalysed by anhydro-N-acetylmuramic acid kinase: anmK (B5T_03819).
(2) N-Acetylmuramic acid 6-phosphate <=> N-Acetylmuramate. N-Acetylmuramic acid 6-phosphate + H2O <=> N-Acetylmuramate + Orthophosphate (R11785, EC 3.1.3.105). Catalysed by N-acetyl-D-muramate 6-phosphate phosphatase: gph (B5T_02983).
(3) N-Acetylmuramate <=> N-Acetylmuramic acid alpha-1-phosphate. N-Acetylmuramate + ATP <=> N-Acetylmuramic acid alpha-1-phosphate + ADP (R11024, EC 2.7.1.221). Catalysed by N-acetylmuramate 1-kinase: B5T_00982.
(4) N-Acetylmuramic acid alpha-1-phosphate <=> UDP-N-acetylmuramate. N-Acetylmuramic acid alpha-1-phosphate + UTP <=> UDP-N-acetylmuramate + Diphosphate (R11025, EC 2.7.7.99). Catalysed by N-acetyl-alpha-D-muramate 1-phosphate uridylyltransferase: B5T_00983.

[Reaction sequence 43]
(1) 3-Phospho-D-glycerate <=> 3-Phosphonooxypyruvate. 3-Phospho-D-glycerate + NAD+ <=> 3-Phosphonooxypyruvate + NADH + H+ (R01513, EC 1.1.1.95). Catalysed by D-3-phosphoglycerate dehydrogenase / 2-oxoglutarate reductase: serA (B5T_00024), B5T_03087.
(2) 3-Phosphonooxypyruvate <=> O-Phospho-L-serine. O-Phospho-L-serine + 2-Oxoglutarate <=> 3-Phosphonooxypyruvate + L-Glutamate (R04173, EC 2.6.1.52). Catalysed by phosphoserine aminotransferase: serC (B5T_02979).
(3) O-Phospho-L-serine <=> L-Serine. O-Phospho-L-serine + H2O <=> L-Serine + Orthophosphate (R00582, EC 3.1.3.3). Catalysed by phosphoserine phosphatase: serB (B5T_00586); phosphoserine / homoserine phosphotransferase: thrH.

[Reaction sequence 44]
(1) L-Glutamate <=> L-Glutamyl 5-phosphate. ATP + L-Glutamate <=> ADP + L-Glutamyl 5-phosphate (R00239, EC 2.7.2.11). Catalysed by glutamate 5-kinase: proB (B5T_03726).
(2) L-Glutamyl 5-phosphate <=> L-Glutamate 5-semialdehyde. L-Glutamate 5-semialdehyde + Orthophosphate + NADP+ <=> L-Glutamyl 5-phosphate + NADPH + H+ (R03313, EC 1.2.1.41). Catalysed by glutamate-5-semialdehyde dehydrogenase: proA (B5T_01084).
(3) L-Glutamate 5-semialdehyde <=> (S)-1-Pyrroline-5-carboxylate. L-Glutamate 5-semialdehyde <=> (S)-1-Pyrroline-5-carboxylate + H2O (R03314). Non-enzymatic.
(4) (S)-1-Pyrroline-5-carboxylate <=> L-Proline. L-Proline + NADP+ <=> (S)-1-Pyrroline-5-carboxylate + NADPH + H+ (R01251, EC 1.5.1.2). Catalysed by pyrroline-5-carboxylate reductase: proC (B5T_00091).

[Reaction sequence 45]
(1) Nitrate <=> Nitrite. Nitrite + Acceptor + H2O <=> Nitrate + Reduced acceptor (R00798, EC 1.7.99.-). Catalysed by nitrate reductase / nitrite oxidoreductase, alpha subunit: narG (B5T_03059); nitrate reductase / nitrite oxidoreductase, beta subunit: B5T_03060; assimilatory nitrate reductase catalytic subunit: napA2 (B5T_00602); nitrate reductase gamma subunit: narI (B5T_03062). Alternatively: Nitrate + Hydroquinone <=> Nitrite + Quinone + H2O (R09497, EC 1.7.5.1). Catalysed by nitrate reductase / nitrite oxidoreductase, alpha subunit: narG; nitrate reductase / nitrite oxidoreductase, beta subunit: B5T_03060; nitrate reductase gamma subunit: narI.
(2) Nitrite <=> Ammonia. Ammonia + 3 NAD+ + 2 H2O <=> Nitrite + 3 NADH + 3 H+ (R00787, EC 1.7.1.15). Catalysed by nitrite reductase (NADH) large subunit: B5T_00601, nirB (B5T_02716); nitrite reductase (NADH) small subunit: nirD (B5T_02715).

[Reaction sequence 46]
(1) Phosphatidate <=> CDP-diacylglycerol. CTP + Phosphatidate <=> Diphosphate + CDP-diacylglycerol (R01799, EC 2.7.7.41). Catalysed by phosphatidate cytidylyltransferase: cdsA (B5T_01926).
(2) CDP-diacylglycerol <=> Phosphatidylserine. CDP-diacylglycerol + L-Serine <=> CMP + Phosphatidylserine (R01800, EC 2.7.8.8). Catalysed by CDP-diacylglycerol---serine O-phosphatidyltransferase: pssA (B5T_03693).
(3) Phosphatidylserine <=> Phosphatidylethanolamine. Phosphatidylserine <=> Phosphatidylethanolamine + CO2 (R02055, EC 4.1.1.65). Catalysed by phosphatidylserine decarboxylase: psd (B5T_00764).

[Reaction sequence 47]
(1) Carbamoyl phosphate + L-Ornithine <=> L-Citrulline. Carbamoyl phosphate + L-Ornithine <=> Orthophosphate + L-Citrulline (R01398, EC 2.1.3.3). Catalysed by ornithine carbamoyltransferase: argF (B5T_03270).

The pathway described above: Metabolic pathways - Alloalcanivorax dieselolei
KEGG pathway adi01100
